# Sulfur metabolism - Aquimarina sp. AD10
KEGG pathway aqd00920
Organism: Aquimarina sp. AD10 (Prokaryotes > Bacteria > Bacteroidota > Aquimarina)
Genes are placed on KEGG's reference pathway by orthology. The organism may not use every step.
Only part of this genome's gene assignments is listed here.
Class: Metabolism > Energy metabolism

## Reactions
* Sulfate <=> Adenylyl sulfate. ATP + Sulfate <=> Diphosphate + Adenylyl sulfate (R00529, EC 2.7.7.4). Catalysed by sulfate adenylyltransferase subunit 2: cysD (D1816_11840).
* 3'-Phosphoadenylyl sulfate => Adenylyl sulfate. 3'-Phosphoadenylyl sulfate + H2O <=> Adenylyl sulfate + Orthophosphate (R00508, EC 3.1.3.7). Catalysed by bifunctional oligoribonuclease and PAP phosphatase NrnA: D1816_08945.
* O-Succinyl-L-homoserine + Hydrogen sulfide => Succinate + L-Homocysteine. O-Succinyl-L-homoserine + Hydrogen sulfide <=> L-Homocysteine + Succinate (R01288, EC 2.5.1.-). Catalysed by O-succinylhomoserine sulfhydrylase: D1816_11860.
